Methylglyoxal Metabolism in Photorhabdus laumondii subsp. laumondii TTO1
Subsystem of Photorhabdus_luminescens_subsp._laumondii_TTO1_SEED_model (yw595/SEED), a genome-scale metabolic model of Photorhabdus laumondii subsp. laumondii TTO1. It holds 4 reactions and 4 genes.

- (R)-S-Lactoylglutathione <=> GSH + 2-Oxopropanal in the cytosol. (R)-S-Lactoylglutathione methylglyoxal-lyase (isomerizing) (EC 4.4.1.5), encoded by peg.2461.
- H2O + NAD + L-Lactaldehyde <=> NADH + 2 H+ + L-Lactate in the cytosol. (S)-lactaldehyde:NAD+ oxidoreductase (EC 1.2.1.22), encoded by peg.3569.
- H2O + (R)-S-Lactoylglutathione => GSH + H+ + D-Lactate in the cytosol. S-(2-Hydroxyacyl)glutathione hydrolase (EC 3.1.2.6), encoded by peg.900.
- Glycerone-phosphate => Phosphate + H+ + 2-Oxopropanal in the cytosol. Glycerone-phosphate phospho-lyase (EC 4.2.3.3), encoded by peg.1683.

Genes: peg.2461, peg.3569, peg.900, peg.1683